Sphingolipid metabolism in Schaalia georgiae DSM 6843
Subsystem of 1120942.4 (emmamglass/ProbioticsAndWomensHealth), a genome-scale metabolic model of Schaalia georgiae DSM 6843. It holds 4 reactions and 8 genes.
The model file names no subsystems; reactions are grouped by the subsystem or pathway that their identifiers have in BiGG, VMH, KEGG or MetaCyc, so a group may be only a fragment of its pathway.
The model names genes by KEGG entries, such as alus:STSP2_02529. These are probably homologs, not this organism's own genes.

1. R06099, EC 3.2.1.23
   LacCer + H2O <-> alpha-D-Galactose + Glucocerebroside  (cytosol)
   Genes: alus:STSP2_02529 or amy:ADJ76_00520 or ttj:TTHB032 or blj:BLD_0729

2. Sulfatide sulfohydrolase, EC 3.1.6.1, 3.1.6.8
   Sulfatide + H2O <-> Sulfate + H+ + Cerebroside  (cytosol)
   Genes: brx:BH708_16510 or vir:X953_15095

3. Acylneuraminyl hydrolase, EC 3.2.1.18
   Cerebroside + 5-acetamido-3,5-dideoxy-D-glycero-beta-D-galacto-non-2-ulopyranosonate <-> GM4 + H2O  (cytosol)
   Genes: amy:ADJ76_01845

4. Digalactosylceramide galactohydrolase, EC 3.2.1.22
   Digalactosylceramide + H2O <-> beta D-Galactose + Cerebroside  (cytosol)
   Genes: soo:FBF35_01965

Genes: amy:ADJ76_01845, alus:STSP2_02529, amy:ADJ76_00520, ttj:TTHB032, blj:BLD_0729, brx:BH708_16510, vir:X953_15095, soo:FBF35_01965